O-Antigen repeat unit biosynthesis - Bacillus anthracis Vollum
KEGG pathway banv00542
Organism: Bacillus anthracis Vollum (Prokaryotes > Bacteria > Bacilli > Bacillus)
Derived from the reference map by orthology, which does not show that the pathway is active here.
Class: Metabolism > Glycan biosynthesis and metabolism

Genes:
* DJ46_4094: glycosyl transferase 4 family protein [K02851; EC 2.7.8.33, 2.7.8.35]
